Alanine, aspartate and glutamate metabolism in an organism or community that the file does not name
Subsystem of Model Exported from COBRA Toolbox (emilpaulitz/PCM), a genome-scale metabolic model of an organism or community that the file does not name. It holds 23 reactions and 53 genes.

1. N6-(1,2-dicarboxyethyl)AMP AMP-lyase (fumarate-forming) (R01083), EC 4.3.2.2
   adenylo-succinate → Adenosine 5-monophosphate + Fumarate  (chloroplast)
   Genes: LOC100193777

2. 2-(Nomega-L-arginino)succinate arginine-lyase (fumarate-forming) (R01086), EC 4.3.2.1
   N-(L-Arginino)succinate ⇌ L-Arginine + 2 H+, proton + Fumarate  (chloroplast)

3. L-glutamate:NAD+ oxidoreductase (transaminating) (R00093), EC 1.4.1.14
   NADH + alpha-Ketoglutarate, 2-Oxoglutarate + Glutamine + H+, proton → NAD+ + 2 Glutamate  (chloroplast)
   Genes: lcl_NC_050098.1_prot_XP_020406100.1_4930 or lcl_NC_050103.1_prot_XP_020398052.1_3556 or lcl_NC_050103.1_prot_XP_035817758.1_3555 or lcl_NC_050103.1_prot_XP_035817759.1_3557

4. L-alanine:2-oxoglutarate aminotransferase (R00258), EC 2.6.1.2
   alpha-Ketoglutarate, 2-Oxoglutarate + L-Alanine ⇌ Pyruvate + Glutamate  (chloroplast)
   Genes: LOC100279149 or lcl_NC_050097.1_prot_NP_001183048.1_6729

5. Asp aminotransferase (R00400), EC 2.6.1.12
   Oxaloacetate + L-Alanine ⇌ Pyruvate + Aspartate  (chloroplast)
   Genes: lcl_NC_050098.1_prot_NP_001141224.1_4381 or lcl_NC_050100.1_prot_NP_001355942.1_6232

6. L-Aspartate:2-oxoglutarate aminotransferase (R00355), EC 2.6.1.1
   alpha-Ketoglutarate, 2-Oxoglutarate + Aspartate ⇌ Glutamate + Oxaloacetate  (chloroplast)
   Genes: LOC100274472 or LOC100282625 or lcl_NC_050100.1_prot_NP_001355942.1_6232

7. 5-phosphoribosylamine:diphosphate phospho-alpha-D-ribosyltransferase (glutamate-amidating) (R01072), EC 2.4.2.14
   Diphosphate, Pyrophosphate + Glutamate + 5-phospho-beta-D-ribosylaminium ⇌ H2O, water + Glutamine + 5-Phosphoribosyl 1-pyrophosphate  (chloroplast)
   Genes: LOC100281060

8. L-glutamine amidohydrolase (R00256), EC 1.4.7.1, 2.6.1.85, 6.3.4.2, 6.3.5.5
   H2O, water + Glutamine → Ammonia + Glutamate  (chloroplast)
   Genes: LOC100193467 or LOC100273931 or lcl_NC_050098.1_prot_XP_020406100.1_4930 or lcl_NC_050102.1_prot_NP_001105693.2_4418 or lcl_NC_050103.1_prot_XP_020398052.1_3556 or lcl_NC_050103.1_prot_XP_035817758.1_3555 or lcl_NC_050103.1_prot_XP_035817759.1_3557

9. L-glutamate:NAD+ oxidoreductase (deaminating) (R00243), EC 1.4.1.14, 1.4.1.2, 1.4.1.3
   H2O, water + NAD+ + Glutamate ⇌ NADH + Ammonia + alpha-Ketoglutarate, 2-Oxoglutarate + H+, proton  (chloroplast)
   Genes: lcl_NC_050098.1_prot_XP_020406100.1_4930 or lcl_NC_050103.1_prot_XP_020398052.1_3556 or lcl_NC_050103.1_prot_XP_035817758.1_3555 or lcl_NC_050103.1_prot_XP_035817759.1_3557
   Note: Imported from aragem model, gpr from Uniprot

10. L-glutamate:NADP+ oxidoreductase (transaminating) (R00114), EC 1.4.1.13
   NADPH + alpha-Ketoglutarate, 2-Oxoglutarate + Glutamine + H+, proton → NADP+ + 2 Glutamate  (chloroplast)
   Genes: lcl_NC_050098.1_prot_XP_020406100.1_4930 or lcl_NC_050103.1_prot_XP_020398052.1_3556 or lcl_NC_050103.1_prot_XP_035817758.1_3555 or lcl_NC_050103.1_prot_XP_035817759.1_3557

11. L-glutamine:D-fructose-6-phosphate isomerase (deaminating); (R00768), EC 2.6.1.16
   Glutamine + D-Fructose 6-phosphate ⇌ Glutamate + H+, proton + D-Glucosamine 6-phosphate  (chloroplast)
   Genes: Potri.019G054500
   Note: Evidence and GPR from Uniprot or BRENDA

12. 4-aminobutanoate:2-oxoglutarate aminotransferase (R01648), EC 2.6.1.19
   alpha-Ketoglutarate, 2-Oxoglutarate + H+, proton + 4-Aminobutanoate ⇌ Glutamate + Succinate semialdehyde  (chloroplast)
   Genes: Potri.016G018500 or Potri.006G020900
   Note: Evidence and GPR from Uniprot or BRENDA

13. L-glutamate 1-carboxy-lyase (4-aminobutanoate-forming) (R00261), EC 4.1.1.15
   Glutamate + H+, proton → CO2, carbon dioxide + 4-Aminobutanoate  (chloroplast)
   Genes: Potri.T059300 or Potri.010G100500 or Potri.T059200 or Potri.008G141100 or Potri.004G075300 or Potri.004G075200 or Potri.012G039000
   Note: Evidence and GPR from Uniprot or BRENDA

14. carbon-dioxide:ammonia ligase (ADP-forming,carbamate-phosphorylating) (R00149), EC 6.3.4.16
   H2O, water + 2 Adenosine 5-triphosphate + CO2, carbon dioxide + Ammonia → 2 Adenosine 5-diphosphate + Orthophosphate + 3 H+, proton + Carbamoyl phosphate  (chloroplast)
   Genes: lcl_NC_050098.1_prot_XP_008675376.1_5429 or lcl_NC_050103.1_prot_XP_008656602.1_3089
   Note: Imported from aragem model, gpr from Uniprot

15. aspartate racemase (R00491), EC 5.1.1.13
   Aspartate + H+, proton → D-Aspartate  (chloroplast)
   Genes: Potri.003G061800
   Note: Evidence and GPR from Uniprot or BRENDA

16. carbamoyl-phosphate:L-aspartate carbamoyltransferase (R01397), EC 2.1.3.2
   Aspartate + Carbamoyl phosphate → Orthophosphate + H+, proton + N-Carbamoyl-L-aspartate  (chloroplast)
   Genes: LOC100282373 or LOC100282482 or lcl_NC_050099.1_prot_NP_001148863.1_1805 or lcl_NC_050105.1_prot_NP_001148757.1_1000 or lcl_NC_050105.1_prot_XP_008661931.1_1001 or lcl_NC_050105.1_prot_XP_008661932.1_1002 or lcl_NC_050105.1_prot_XP_008661934.1_998 or lcl_NC_050105.1_prot_XP_008661935.1_999

17. succinate-semialdehyde:NAD+ oxidoreductase (R00713), EC 1.2.1.16, 1.2.1.24
   H2O, water + NAD+ + Succinate semialdehyde → NADH + H+, proton + Succinate  (chloroplast)
   Genes: Potri.016G102000 or Potri.010G174000 or Potri.008G081900
   Note: Evidence and GPR from Uniprot or BRENDA

18. (S)-1-pyrroline-5-carboxylate:NAD+ oxidoreductase (R00707), EC 1.2.1.88
   2 H2O, water + NAD+ + (S)-1-pyrroline-5-carboxylate → NADH + Glutamate + H+, proton  (chloroplast)
   Genes: lcl_NC_050101.1_prot_XP_008649934.1_4384 or lcl_NC_050101.1_prot_XP_020394375.1_4383

19. L-aspartate:L-glutamine amido-ligase (AMP-forming) (R00578), EC 6.3.5.4
   H2O, water + Adenosine 5-triphosphate + Aspartate + Glutamine → Diphosphate, Pyrophosphate + Adenosine 5-monophosphate + Glutamate + H+, proton + L-Asparagine  (chloroplast)

20. L-asparagine amidohydrolase (R00485), EC 3.5.1.1, 3.5.1.38, 3.5.5.4
   H2O, water + L-Asparagine → Ammonia + Aspartate  (chloroplast)
   Genes: Potri.004G199600 or Potri.006G207700 or Potri.009G161001 or Potri.016G074200 or Potri.002G122900 or Potri.014G080600 or Potri.012G063400 or Potri.014G022900
   Note: Evidence and GPR from Uniprot or BRENDA

21. L-Citrulline:L-aspartate ligase (AMP-forming) (R01954), EC 6.3.4.5
   Adenosine 5-triphosphate + Aspartate + L-Citrulline → Diphosphate, Pyrophosphate + Adenosine 5-monophosphate + N-(L-Arginino)succinate  (chloroplast)
   Genes: LOC100274106 or lcl_NC_050105.1_prot_NP_001141957.1_875 or lcl_NC_050105.1_prot_XP_008661640.1_874

22. 2-oxoglutaramate amidohydrolase (R00269), EC 3.5.1.111, 3.5.1.3
   H2O, water + 2-Oxoglutaramate → Ammonia + alpha-Ketoglutarate, 2-Oxoglutarate + H+, proton  (chloroplast)
   Genes: lcl_NC_050096.1_prot_NP_001146676.1_754
   Note: Imported from aragem model, gpr from Uniprot

23. 2-oxosuccinamate amidohydrolase (R00348), EC 3.5.1.3
   H2O, water + 2-Oxosuccinamate → Ammonia + Oxaloacetate + H+, proton  (chloroplast)
   Genes: lcl_NC_050096.1_prot_NP_001146676.1_754
   Note: Imported from aragem model, gpr from Uniprot